Cardiolipin Biosynthesis CL(18:2(9Z,12Z)/18:2(9Z,12Z)/22:6(4Z,7Z,10Z,13Z,16Z,19Z)/18:1(11Z)) (SMP0094916, PW095937)

Organism: Rattus norvegicus
Category: Metabolic

Description:
Cardiolipin (CL) is an important component of the inner mitochondrial membrane where it constitutes about 20% of the total lipid composition. It is essential for the optimal function of numerous enzymes that are involved in mitochondrial energy metabolism (Wikipedia). Cardiolipin biosynthesis occurs mainly in the mitochondria, but there also exists an alternative synthesis route for CDP-diacylglycerol that takes place in the endoplasmic reticulum. This second route may supplement this pathway. All membrane-localized enzymes are coloured dark green in the image. First, dihydroxyacetone phosphate (or glycerone phosphate) from glycolysis is used by the cytosolic enzyme glycerol-3-phosphate dehydrogenase [NAD(+)] to synthesize sn-glycerol 3-phosphate. Second, the mitochondrial outer membrane enzyme glycerol-3-phosphate acyltransferase esterifies an acyl-group to the sn-1 position of sn-glycerol 3-phosphate to form 1-acyl-sn-glycerol 3-phosphate (lysophosphatidic acid or LPA). Third, the enzyme 1-acyl-sn-glycerol-3-phosphate acyltransferase converts LPA into phosphatidic acid (PA or 1,2-diacyl-sn-glycerol 3-phosphate) by esterifying an acyl-group to the sn-2 position of the glycerol backbone. PA is then transferred to the inner mitochondrial membrane to continue cardiolipin synthesis. Fourth, magnesium-dependent phosphatidate cytidylyltransferase catalyzes the conversion of PA into CDP-diacylglycerol. Fifth, CDP-diacylglycerol--glycerol-3-phosphate 3-phosphatidyltransferase synthesizes phosphatidylglycerophosphate (PGP). Sixth, phosphatidylglycerophosphatase and protein-tyrosine phosphatase dephosphorylates PGP to form phosphatidylglycerol (PG). Last, cardiolipin synthase catalyzes the synthesis of cardiolipin by transferring a phosphatidyl group from a second CDP-diacylglycerol to PG. It requires a divalent metal cation cofactor.

Reactions:
1. NADH + Dihydroxyacetone phosphate + Hydrogen Ion => NAD + Glycerol 3-phosphate; catalyst: Glycerol-3-phosphate dehydrogenase [NAD(+)], cytoplasmic (Gpd1l)
2. Linoleoyl-CoA + Glycerol 3-phosphate => Coenzyme A + LPA(18:2(9Z,12Z)/0:0); catalyst: Glycerol-3-phosphate acyltransferase 2, mitochondrial (Gpat2)
3. Linoleoyl-CoA + LPA(18:2(9Z,12Z)/0:0) => Coenzyme A + PA(18:2(9Z,12Z)/18:2(9Z,12Z)); catalyst: 1-acylglycerol-3-phosphate O-acyltransferase 1
4. Transport: PA(18:2(9Z,12Z)/18:2(9Z,12Z)) [Mitochondrial Outer Membrane] => PA(18:2(9Z,12Z)/18:2(9Z,12Z)) [Mitochondrial Inner Membrane]
5. Cytidine triphosphate + PA(18:2(9Z,12Z)/18:2(9Z,12Z)) => CDP-DG(18:2(9Z,12Z)/18:2(9Z,12Z)) + Pyrophosphate; catalyst: Phosphatidate cytidylyltransferase (Cds2); EC 2.7.7.41
6. CDP-DG(18:2(9Z,12Z)/18:2(9Z,12Z)) + Glycerol 3-phosphate => Cytidine monophosphate + PGP(18:2(9Z,12Z)/18:2(9Z,12Z)); catalyst: CDP-diacylglycerol--glycerol-3-phosphate 3-phosphatidyltransferase (Pgs1); EC 2.7.8.5
7. Water + PGP(18:2(9Z,12Z)/18:2(9Z,12Z)) => Phosphate + PG(18:2(9Z,12Z)/18:2(9Z,12Z)); catalyst: Phosphatidylglycerophosphatase and protein-tyrosine phosphatase 1 (Ptpmt1)
8. CDP-DG(22:6(4Z,7Z,10Z,13Z,16Z,19Z)/18:1(11Z)) + PG(18:2(9Z,12Z)/18:2(9Z,12Z)) => Cytidine monophosphate + CL(18:2(9Z,12Z)/18:2(9Z,12Z)/22:6(4Z,7Z,10Z,13Z,16Z,19Z)/18:1(11Z)); catalyst: Cardiolipin synthase (CMP-forming) (Crls1)

Linked pathways:
Glycolysis via Dihydroxyacetone phosphate

Proteins:
Phosphatidate cytidylyltransferase (Cds2, G3V8W2); Phosphatidylglycerophosphatase and protein-tyrosine phosphatase 1 (Ptpmt1, G3V7B6); CDP-diacylglycerol--glycerol-3-phosphate 3-phosphatidyltransferase (Pgs1, D4A5W8); Cardiolipin synthase (CMP-forming) (Crls1, Q5U2V5); Glycerol-3-phosphate dehydrogenase [NAD(+)] (Gpd1l, D3ZAP9); Glycerol-3-phosphate acyltransferase 2, mitochondrial (Gpat2, D3ZI76); 1-acylglycerol-3-phosphate O-acyltransferase 1

Metabolites:
CDP-DG(18:2(9Z,12Z)/18:2(9Z,12Z)); CDP-DG(22:6(4Z,7Z,10Z,13Z,16Z,19Z)/18:1(11Z)); CL(18:2(9Z,12Z)/18:2(9Z,12Z)/22:6(4Z,7Z,10Z,13Z,16Z,19Z)/18:1(11Z)); Coenzyme A; Cytidine monophosphate; Cytidine triphosphate; Dihydroxyacetone phosphate; Glycerol 3-phosphate; Hydrogen Ion; LPA(18:2(9Z,12Z)/0:0); Linoleoyl-CoA; NAD; NADH; PA(18:2(9Z,12Z)/18:2(9Z,12Z)); PG(18:2(9Z,12Z)/18:2(9Z,12Z)); PGP(18:2(9Z,12Z)/18:2(9Z,12Z)); Phosphate; Pyrophosphate; Water